A KEGG organism pathway
Organism: Pseudomonas antarctica (Prokaryotes > Bacteria > other Gammaproteobacteria > Pseudomonas) (part 9 of 10)
The steps and any description are KEGG's general ones. This genome's genes are matched to them by orthology.

[Further reactions]
  GDP-mannose <=> GDP-D-mannuronate. GDP-mannose + H2O + 2 NAD+ <=> GDP-D-mannuronate + 2 NADH + 2 H+ (R00880, EC 1.1.1.132). Catalysed by GDP-mannose 6-dehydrogenase: A7J50_0992.
  GDP-D-mannuronate <=> (beta-D-Mannuronate)n. GDP-D-mannuronate + (beta-D-Mannuronate)n <=> (beta-D-Mannuronate)n + GDP (R08692, EC 2.4.1.33). Catalysed by mannuronan synthase: A7J50_0991; mannuronan synthase: A7J50_0990.
  (beta-D-Mannuronate)n <=> (Alginate)n (R08693, EC 5.1.3.37). Catalysed by mannuronan 5-epimerase: A7J50_0987.
  (Alginate)n <=> Oligouronide with 4-deoxy-alpha-L-erythro-hex-4-enopyranuronosyl group (R03706, EC 4.2.2.3). Catalysed by poly(beta-D-mannuronate) lyase: A7J50_0985.
  L-Alanine <=> D-Alanine (R00401, EC 5.1.1.1). Catalysed by alanine racemase: A7J50_5701.
  L-Citrulline <=> L-Arginine. L-Arginine + H2O <=> L-Citrulline + Ammonia (R00552, EC 3.5.3.6). Catalysed by arginine deiminase: A7J50_4653.
  4-Guanidinobutanamide <=> 4-Guanidinobutanoate. 4-Guanidinobutanamide + H2O <=> 4-Guanidinobutanoate + Ammonia (R03180, EC 3.5.1.4). Catalysed by amidase: A7J50_2728, A7J50_3160, A7J50_3281.
  4-Guanidinobutanoate <=> 4-Aminobutanoate. L-Arginine + 4-Aminobutanoate <=> L-Ornithine + 4-Guanidinobutanoate (R01989, EC 2.1.4.1). Catalysed by glycine amidinotransferase: A7J50_2183.
  4-Guanidinobutanoate <=> 4-Aminobutanoate. 4-Guanidinobutanoate + H2O <=> 4-Aminobutanoate + Urea (R01990, EC 3.5.3.7). Catalysed by guanidinobutyrase: A7J50_4192.
  L-Arginine <=> D-Arginine (R00567, EC 5.1.1.10). Catalysed by amino-acid racemase: A7J50_2994.
  5-Guanidino-2-oxopentanoate <=> 4-Guanidinobutanal. 5-Guanidino-2-oxopentanoate <=> 4-Guanidinobutanal + CO2 (R03178, EC 4.1.1.75). Catalysed by 5-guanidino-2-oxopentanoate decarboxylase: A7J50_2200.
  4-Guanidinobutanal <=> 4-Guanidinobutanoate. 4-Guanidinobutanal + NAD+ + H2O <=> 4-Guanidinobutanoate + NADH + H+ (R03177, EC 1.2.1.54). Catalysed by 4-guanidinobutyraldehyde dehydrogenase / NAD-dependent aldehyde dehydrogenase: A7J50_5711.
  L-Arginine <=> 5-Guanidino-2-oxopentanoate. L-Arginine + Pyruvate <=> 5-Guanidino-2-oxopentanoate + L-Alanine (R08197, EC 2.6.1.84). Catalysed by arginine:pyruvate transaminase: A7J50_2814.
  Indole <=> L-Tryptophan. L-Serine + Indole <=> L-Tryptophan + H2O (R00674, EC 4.2.1.20). Catalysed by tryptophan synthase alpha chain: A7J50_0036; tryptophan synthase beta chain: A7J50_0037.
  3-Dehydroshikimate <=> Shikimate. Shikimate + PQQ <=> 3-Dehydroshikimate + PQQH2 (R02415, EC 1.1.5.8). Catalysed by quinate dehydrogenase (quinone): A7J50_3366, A7J50_3967.
  3-Dehydroshikimate <=> Shikimate. Shikimate + NAD+ <=> 3-Dehydroshikimate + NADH + H+ (R06847, EC 1.1.1.24). Catalysed by quinate/shikimate dehydrogenase (NAD+): A7J50_5080.
  Pyridoxal phosphate <=> Pyridoxamine phosphate. Pyridoxamine phosphate + H2O + Oxygen <=> Pyridoxal phosphate + Ammonia + Hydrogen peroxide (R00277, EC 1.4.3.5). Catalysed by pyridoxamine 5'-phosphate oxidase: A7J50_1465.
  Pyridoxamine phosphate <=> Pyridoxamine. ATP + Pyridoxamine <=> ADP + Pyridoxamine phosphate (R02493, EC 2.7.1.35). Catalysed by pyridoxine kinase: A7J50_5816.
  D-Glucono-1,5-lactone <=> beta-D-Glucose. beta-D-Glucose + NAD+ <=> D-Glucono-1,5-lactone + NADH + H+ (R01520, EC 1.1.1.47). Catalysed by glucose 1-dehydrogenase: A7J50_2099.
  D-Glucono-1,5-lactone <=> beta-D-Glucose. beta-D-Glucose + NADP+ <=> D-Glucono-1,5-lactone + NADPH + H+ (R01521, EC 1.1.1.47). Catalysed by glucose 1-dehydrogenase: A7J50_2099.
  D-Glucono-1,5-lactone <=> D-Glucose. D-Glucose + Ubiquinone <=> D-Glucono-1,5-lactone + Ubiquinol (R06620, EC 1.1.5.2). Catalysed by quinoprotein glucose dehydrogenase: A7J50_1088.
  D-Gluconic acid <=> 6-Phospho-D-gluconate. ATP + D-Gluconic acid <=> ADP + 6-Phospho-D-gluconate (R01737, EC 2.7.1.12). Catalysed by gluconokinase: A7J50_4578.
  O-Phospho-L-serine <=> L-Cysteine. O-Phospho-L-serine + Hydrogen sulfide <=> L-Cysteine + Orthophosphate (R07274, EC 2.5.1.47). Catalysed by cysteine synthase: A7J50_1469, A7J50_1664, A7J50_4321.
  Tryptamine <=> Indole-3-acetaldehyde. Tryptamine + H2O + Oxygen <=> Indole-3-acetaldehyde + Ammonia + Hydrogen peroxide (R02173, EC 1.4.3.4). Catalysed by monoamine oxidase: A7J50_3729.
  Thymine <=> Thymidine. Thymidine + Orthophosphate <=> Thymine + 2-Deoxy-D-ribose 1-phosphate (R01570, EC 2.4.2.2). Catalysed by purine/pyrimidine-nucleoside phosphorylase: A7J50_4077.
  dTTP <=> dTMP. dTTP + H2O <=> dTMP + Diphosphate (R11323, EC 3.6.1.9, 3.6.1.-). Catalysed by nucleoside triphosphate diphosphatase: A7J50_4186; nucleoside triphosphate pyrophosphatase: A7J50_0870.
  dTMP <=> Thymine. dTMP + H2O <=> Thymine + 2-Deoxy-D-ribose 1-phosphate (R12956, EC 3.2.2.10). Catalysed by pyrimidine/purine-5'-nucleotide nucleosidase: A7J50_1777.
  Thymidine <=> dTMP. dTMP + H2O <=> Thymidine + Orthophosphate (R01569, EC 3.1.3.5). Catalysed by 5'-nucleotidase: A7J50_1859; 5'/3'-nucleotidase: A7J50_1435.
  7,8-Diaminononanoate <=> 8-Amino-7-(carboxyamino)nonanoate. 7,8-Diaminononanoate + CO2 <=> 8-Amino-7-(carboxyamino)nonanoate (R12933, EC 6.3.3.3). Catalysed by dethiobiotin synthetase: A7J50_5343.
  3-Hydroxypimeloyl-CoA <=> 3-Oxopimeloyl-CoA. 3-Hydroxypimeloyl-CoA + NAD+ <=> 3-Oxopimeloyl-CoA + NADH + H+ (R05305, EC 1.1.1.35). Catalysed by 3-hydroxyacyl-CoA dehydrogenase / enoyl-CoA hydratase / 3-hydroxybutyryl-CoA epimerase: A7J50_4424; 3-hydroxyacyl-CoA dehydrogenase / enoyl-CoA hydratase / 3-hydroxybutyryl-CoA epimerase / enoyl-CoA isomerase: A7J50_1678.
  3-Oxopimeloyl-CoA <=> Glutaryl-CoA. 3-Oxopimeloyl-CoA + CoA <=> Glutaryl-CoA + Acetyl-CoA (R05586, EC 2.3.1.16). Catalysed by acetyl-CoA acyltransferase: A7J50_1679, A7J50_3994.
  Biotin <=> Biotinyl-5'-AMP. ATP + Biotin <=> Diphosphate + Biotinyl-5'-AMP (R01074, EC 6.3.4.15). Catalysed by BirA family transcriptional regulator, biotin operon repressor / biotin---[acetyl-CoA-carboxylase] ligase: A7J50_5266.
  Biotinyl-5'-AMP <=> Holo-[carboxylase]. Biotinyl-5'-AMP + Apo-[carboxylase] <=> AMP + Holo-[carboxylase] (R05145, EC 6.3.4.15). Catalysed by BirA family transcriptional regulator, biotin operon repressor / biotin---[acetyl-CoA-carboxylase] ligase: A7J50_5266.
  (S)-Allantoin <=> (R)(-)-Allantoin (R03925, EC 5.1.99.3). Catalysed by allantoin racemase: A7J50_4343.
  (S)-Ureidoglycolate <=> Urea. (S)-Ureidoglycolate <=> Glyoxylate + Urea (R00776, EC 4.3.2.3). Catalysed by ureidoglycolate lyase: A7J50_4040.
  Urea <=> Urea-1-carboxylate. ATP + Urea + HCO3- <=> ADP + Orthophosphate + Urea-1-carboxylate (R00774, EC 6.3.4.6). Catalysed by urea/guanidine carboxylase: A7J50_1570, A7J50_4561.
  Urea-1-carboxylate <=> CO2. Urea-1-carboxylate + H2O <=> 2 CO2 + 2 Ammonia (R00005, EC 3.5.1.54). Catalysed by allophanate hydrolase: A7J50_1569.
  Urea <=> HCO3-. Urea + 2 H2O <=> HCO3- + 2 Ammonia (R13420, EC 3.5.1.5). Catalysed by urease subunit alpha: A7J50_0563; urease subunit beta: A7J50_0564; urease subunit gamma: A7J50_0567.
  HCO3- <=> CO2. HCO3- + H+ <=> CO2 + H2O (R10092, EC 4.2.1.1). Catalysed by carbonic anhydrase: A7J50_0056, A7J50_0670, A7J50_3953.
  alpha-Maltose 1-phosphate <=> Amylose. alpha-Maltose 1-phosphate + Amylose(n) <=> Orthophosphate + Amylose(n+2) (R09994, EC 2.4.99.16). Catalysed by starch synthase (maltosyl-transferring): A7J50_2640.
  Starch <=> Dextrin. Starch <=> Dextrin + Maltose (R02112, EC 3.2.1.1). Catalysed by maltose alpha-D-glucosyltransferase / alpha-amylase: A7J50_2641.
  Maltodextrin <=> Maltose. Maltodextrin + H2O <=> Maltose (R11262, EC 3.2.1.1). Catalysed by maltose alpha-D-glucosyltransferase / alpha-amylase: A7J50_2641.
  Maltose <=> alpha,alpha-Trehalose (R01557, EC 5.4.99.16). Catalysed by maltose alpha-D-glucosyltransferase / alpha-amylase: A7J50_2641.
  Maltose <=> D-Glucose. Amylose + n D-Glucose <=> n Maltose (R05196, EC 2.4.1.25). Catalysed by 4-alpha-glucanotransferase: A7J50_3115.
  S-Adenosyl-L-homocysteine <=> S-Inosyl-L-homocysteine. S-Adenosyl-L-homocysteine + H2O <=> S-Inosyl-L-homocysteine + Ammonia (R00193, EC 3.5.4.28). Catalysed by 5-methylthioadenosine/S-adenosylhomocysteine deaminase: A7J50_1798.
  Tetrahydrobiopterin <=> 4a-Hydroxytetrahydrobiopterin. L-Phenylalanine + Tetrahydrobiopterin + Oxygen <=> L-Tyrosine + 4a-Hydroxytetrahydrobiopterin (R07211, EC 1.14.16.1). Catalysed by phenylalanine-4-hydroxylase: A7J50_4139.
  4a-Hydroxytetrahydrobiopterin <=> Dihydrobiopterin. 4a-Hydroxytetrahydrobiopterin <=> Dihydrobiopterin + H2O (R04734, EC 4.2.1.96). Catalysed by 4a-hydroxytetrahydrobiopterin dehydratase: A7J50_4140.
  Tetrahydrobiopterin <=> 7,8-Dihydrobiopterin. Tetrahydrobiopterin + NADP+ <=> 7,8-Dihydrobiopterin + NADPH + H+ (R11765, EC 1.5.1.3). Catalysed by dihydrofolate reductase: A7J50_5531.
  L-Ornithine <=> L-Proline. L-Ornithine <=> L-Proline + Ammonia (R00671, EC 4.3.1.12). Catalysed by ornithine cyclodeaminase: A7J50_3626.
  O-Acetyl-L-serine <=> S-Sulfo-L-cysteine. O-Acetyl-L-serine + Thiosulfate <=> S-Sulfo-L-cysteine + Acetate (R03132, EC 2.5.1.144). Catalysed by S-sulfo-L-cysteine synthase (O-acetyl-L-serine-dependent): A7J50_4189.
  Naringenin <=> Naringenin 7-O-beta-D-glucoside. Naringenin 7-O-beta-D-glucoside + H2O <=> Naringenin + beta-D-Glucose (R13081, EC 3.2.1.21). Catalysed by beta-glucosidase: A7J50_1529.
  Tyramine <=> 4-Hydroxyphenylacetaldehyde. Tyramine + H2O + Oxygen <=> 4-Hydroxyphenylacetaldehyde + Ammonia + Hydrogen peroxide (R02382, EC 1.4.3.4). Catalysed by monoamine oxidase: A7J50_3729.
  (S)-4-Hydroxymandelonitrile <=> Dhurrin. Dhurrin + H2O <=> (S)-4-Hydroxymandelonitrile + beta-D-Glucose (R10035, EC 3.2.1.21). Catalysed by beta-glucosidase: A7J50_1529.
  Reduced FMN <=> FMN. Reduced FMN + NADP+ <=> FMN + NADPH + H+ (R05706, EC 1.5.1.38). Catalysed by FMN reductase: A7J50_2064, A7J50_5590.
  Reduced FMN <=> Dimethylbenzimidazole. Reduced FMN + Oxygen <=> Dimethylbenzimidazole + D-Erythrose 4-phosphate + H2O (R09083, EC 1.13.11.79). Catalysed by 5,6-dimethylbenzimidazole synthase: A7J50_4169.
  Reduced FMN <=> Prenylated FMNH2. Dimethylallyl phosphate + Reduced FMN <=> Prenylated FMNH2 + Orthophosphate (R11225, EC 2.5.1.129). Catalysed by flavin prenyltransferase: A7J50_5153.
  2-Hydroxyhepta-2,4-dienedioate <=> 2,4-Dihydroxyhept-2-enedioate. 2-Hydroxyhepta-2,4-dienedioate + H2O <=> 2,4-Dihydroxyhept-2-enedioate (R06897, EC 4.2.1.-). Catalysed by 2-oxo-hept-3-ene-1,7-dioate hydratase: A7J50_3684.
  2-Oxohept-3-enedioate <=> 2,4-Dihydroxyhept-2-enedioate. 2-Oxohept-3-enedioate + H2O <=> 2,4-Dihydroxyhept-2-enedioate (R04132, EC 4.2.1.-). Catalysed by 2-oxo-hept-3-ene-1,7-dioate hydratase: A7J50_3684.
  L-Ribulose 5-phosphate <=> L-Ribulose. ATP + L-Ribulose <=> ADP + L-Ribulose 5-phosphate (R02439, EC 2.7.1.16). Catalysed by ribulokinase: A7J50_3654.
  Formaldehyde <=> Formate. Formaldehyde + NAD+ + H2O <=> Formate + NADH + H+ (R00604, EC 1.2.1.46). Catalysed by glutathione-independent formaldehyde dehydrogenase: A7J50_5374.
  S-(Hydroxymethyl)glutathione <=> S-Formylglutathione. S-(Hydroxymethyl)glutathione + NAD+ <=> S-Formylglutathione + NADH + H+ (R06983, EC 1.1.1.284). Catalysed by S-(hydroxymethyl)glutathione dehydrogenase / alcohol dehydrogenase: A7J50_1431.
  S-Formylglutathione <=> Formate. S-Formylglutathione + H2O <=> Formate + Glutathione (R00527, EC 3.1.2.12). Catalysed by S-formylglutathione hydrolase: A7J50_1432.
  5,6,7,8-Tetrahydromethanopterin + Formaldehyde <=> 5,10-Methylenetetrahydromethanopterin. 5,6,7,8-Tetrahydromethanopterin + Formaldehyde <=> 5,10-Methylenetetrahydromethanopterin + H2O (R08058, EC 4.2.1.147). Catalysed by 5,6,7,8-tetrahydromethanopterin hydro-lyase: A7J50_2664.
  D-Galacturonate <=> D-Galactaro-1,5-lactone. D-Galacturonate + NAD+ <=> D-Galactaro-1,5-lactone + NADH + H+ (R10841, EC 1.1.1.203). Catalysed by uronate dehydrogenase: A7J50_3606.
  Molybdoenzyme molybdenum cofactor <=> Guanylyl molybdenum cofactor. Molybdoenzyme molybdenum cofactor + GTP <=> Guanylyl molybdenum cofactor + Diphosphate (R11581, EC 2.7.7.77). Catalysed by molybdenum cofactor guanylyltransferase: A7J50_1903.
  Molybdoenzyme molybdenum cofactor <=> Cytidylyl molybdenum cofactor. Molybdoenzyme molybdenum cofactor + CTP <=> Cytidylyl molybdenum cofactor + Diphosphate (R11582, EC 2.7.7.76). Catalysed by molybdenum cofactor cytidylyltransferase: A7J50_4480.
  Dopamine <=> 3,4-Dihydroxyphenylacetaldehyde. Dopamine + H2O + Oxygen <=> 3,4-Dihydroxyphenylacetaldehyde + Ammonia + Hydrogen peroxide (R04300, EC 1.4.3.4). Catalysed by monoamine oxidase: A7J50_3729.
  3-Methoxytyramine <=> 3-Methoxy-4-hydroxyphenylacetaldehyde. 3-Methoxytyramine + H2O + Oxygen <=> 3-Methoxy-4-hydroxyphenylacetaldehyde + Hydrogen peroxide + Ammonia (R04890, EC 1.4.3.4). Catalysed by monoamine oxidase: A7J50_3729.
  5-Oxoproline <=> L-Glutamate. ATP + 5-Oxoproline + 2 H2O <=> ADP + Orthophosphate + L-Glutamate (R00251, EC 3.5.2.9). Catalysed by 5-oxoprolinase (ATP-hydrolysing) subunit A: A7J50_1657, A7J50_4562; 5-oxoprolinase (ATP-hydrolysing) subunit B: A7J50_1658; 5-oxoprolinase (ATP-hydrolysing) subunit C: A7J50_1659.
  Propanoate <=> Propanoyl-CoA. ATP + Propanoate + CoA <=> ADP + Orthophosphate + Propanoyl-CoA (R00920, EC 6.2.1.13). Catalysed by acetate---CoA ligase (ADP-forming): A7J50_2199.
  Propanoate <=> Propanoyl-CoA. ATP + Propanoate + CoA <=> AMP + Diphosphate + Propanoyl-CoA (R00925, EC 6.2.1.1). Catalysed by acetyl-CoA synthetase: A7J50_2979, A7J50_4528, A7J50_4991.
  Propanoate <=> Propanoyl phosphate. ATP + Propanoate <=> ADP + Propanoyl phosphate (R01353, EC 2.7.2.1). Catalysed by acetate kinase: A7J50_2950.
  myo-Inositol 4-phosphate <=> myo-Inositol. myo-Inositol 4-phosphate + H2O <=> myo-Inositol + Orthophosphate (R01186, EC 3.1.3.25). Catalysed by myo-inositol-1(or 4)-monophosphatase: A7J50_4840.
  Glycerone <=> Glycerone phosphate. Phosphoenolpyruvate + Glycerone <=> Pyruvate + Glycerone phosphate (R01012, EC 2.7.1.121). Catalysed by phosphoenolpyruvate---glycerone phosphotransferase subunit DhaK: A7J50_2368; phosphoenolpyruvate---glycerone phosphotransferase subunit DhaL: A7J50_2367.
  Agmatine <=> N-Carbamoylputrescine. Agmatine + H2O <=> N-Carbamoylputrescine + Ammonia (R01416, EC 3.5.3.12). Catalysed by agmatine deiminase: A7J50_0286.
  4-Aminobutyraldehyde <=> 4-Aminobutanoate. 4-Aminobutyraldehyde + NADP+ + H2O <=> 4-Aminobutanoate + NADPH + H+ (R01986, EC 1.2.1.3). Catalysed by aldehyde dehydrogenase (NAD+): A7J50_2074.
  4-Aminobutyraldehyde <=> 4-Aminobutanoate. 4-Aminobutyraldehyde + NAD+ + H2O <=> 4-Aminobutanoate + NADH + H+ (R02549, EC 1.2.1.3, 1.2.1.-). Catalysed by aldehyde dehydrogenase (NAD+): A7J50_2074; 4-guanidinobutyraldehyde dehydrogenase / NAD-dependent aldehyde dehydrogenase: A7J50_5711.
  Putrescine <=> 4-Aminobutyraldehyde. Putrescine + Pyruvate <=> 4-Aminobutyraldehyde + L-Alanine (R08714, EC 2.6.1.113). Catalysed by putrescine---pyruvate transaminase: A7J50_5580.
  Carboxyspermidine <=> Spermidine. Carboxyspermidine <=> Spermidine + CO2 (R09081, EC 4.1.1.96). Catalysed by carboxynorspermidine decarboxylase: A7J50_2513.
  5-Hydroxy-N-formylkynurenine <=> 5-Hydroxykynurenine. 5-Hydroxy-N-formylkynurenine + H2O <=> 5-Hydroxykynurenine + Formate (R04911, EC 3.5.1.9). Catalysed by arylformamidase: A7J50_4945.
  L-Noradrenaline <=> 3,4-Dihydroxymandelaldehyde. L-Noradrenaline + H2O + Oxygen <=> 3,4-Dihydroxymandelaldehyde + Ammonia + Hydrogen peroxide (R02532, EC 1.4.3.4). Catalysed by monoamine oxidase: A7J50_3729.
  3,4-Dihydroxymandelaldehyde <=> L-Adrenaline. L-Adrenaline + H2O + Oxygen <=> 3,4-Dihydroxymandelaldehyde + Methylamine + Hydrogen peroxide (R02919, EC 1.4.3.4). Catalysed by monoamine oxidase: A7J50_3729.
  L-Metanephrine <=> 3-Methoxy-4-hydroxyphenylglycolaldehyde. L-Metanephrine + H2O + Oxygen <=> 3-Methoxy-4-hydroxyphenylglycolaldehyde + Hydrogen peroxide + Methylamine (R04894, EC 1.4.3.4). Catalysed by monoamine oxidase: A7J50_3729.
  3,4-Dihydroxymandelaldehyde <=> 3,4-Dihydroxyphenylethyleneglycol. 3,4-Dihydroxyphenylethyleneglycol + NAD+ <=> 3,4-Dihydroxymandelaldehyde + NADH + H+ (R04880, EC 1.1.1.1). Catalysed by S-(hydroxymethyl)glutathione dehydrogenase / alcohol dehydrogenase: A7J50_1431; alcohol dehydrogenase, propanol-preferring: A7J50_2941, A7J50_2943; alcohol dehydrogenase: A7J50_1542.
  L-Normetanephrine <=> 3-Methoxy-4-hydroxyphenylglycolaldehyde. L-Normetanephrine + H2O + Oxygen <=> 3-Methoxy-4-hydroxyphenylglycolaldehyde + Ammonia + Hydrogen peroxide (R04893, EC 1.4.3.4). Catalysed by monoamine oxidase: A7J50_3729.
  Creatinine <=> Creatine. Creatinine + H2O <=> Creatine (R01884, EC 3.5.2.10). Catalysed by creatinine amidohydrolase: A7J50_2535.
  Creatinine <=> N-Methylhydantoin. Creatinine + H2O <=> N-Methylhydantoin + Ammonia (R02922, EC 3.5.4.21). Catalysed by cytosine/creatinine deaminase: A7J50_2111, A7J50_3950.
  N-Methylhydantoin <=> N-Carbamoylsarcosine. ATP + N-Methylhydantoin + 2 H2O <=> ADP + Orthophosphate + N-Carbamoylsarcosine (R03187, EC 3.5.2.14). Catalysed by N-methylhydantoinase A: A7J50_3077; N-methylhydantoinase B: A7J50_3078.
  L-Glutamate 5-semialdehyde <=> L-Glutamate. L-Glutamate 5-semialdehyde + NAD+ + H2O <=> L-Glutamate + NADH + H+ (R00245, EC 1.2.1.88). Catalysed by RHH-type transcriptional regulator, proline utilization regulon repressor / proline dehydrogenase / delta 1-pyrroline-5-carboxylate dehydrogenase: A7J50_0440.
  3'-Phosphoadenylyl sulfate <=> Adenylyl sulfate. 3'-Phosphoadenylyl sulfate + H2O <=> Adenylyl sulfate + Orthophosphate (R00508, EC 3.1.3.7). Catalysed by 3'(2'), 5'-bisphosphate nucleotidase: A7J50_0279.
  Galactitol <=> D-Tagatose. Galactitol + NAD+ <=> D-Tagatose + NADH + H+ (R02928, EC 1.1.1.16). Catalysed by galactitol 2-dehydrogenase / sorbitol dehydrogenase: A7J50_3301.
  sn-Glycerol 3-phosphate <=> Glycerone phosphate. sn-Glycerol 3-phosphate + NAD+ <=> Glycerone phosphate + NADH + H+ (R00842, EC 1.1.1.94). Catalysed by glycerol-3-phosphate dehydrogenase (NAD(P)+): A7J50_1975.
  sn-Glycerol 3-phosphate <=> Glycerone phosphate. sn-Glycerol 3-phosphate + NADP+ <=> Glycerone phosphate + NADPH + H+ (R00844, EC 1.1.1.94). Catalysed by glycerol-3-phosphate dehydrogenase (NAD(P)+): A7J50_1975.
  sn-Glycerol 3-phosphate <=> Glycerol. ATP + Glycerol <=> ADP + sn-Glycerol 3-phosphate (R00847, EC 2.7.1.30). Catalysed by glycerol kinase: A7J50_1140.
  sn-Glycerol 3-phosphate <=> Glycerone phosphate. sn-Glycerol 3-phosphate + FAD <=> Glycerone phosphate + FADH2 (R00848, EC 1.1.5.3). Catalysed by glycerol-3-phosphate dehydrogenase: A7J50_1138.
  sn-Glycerol 3-phosphate <=> 1-Acyl-sn-glycerol 3-phosphate. Acyl phosphate + sn-Glycerol 3-phosphate <=> 1-Acyl-sn-glycerol 3-phosphate + Orthophosphate (R12241, EC 2.3.1.275). Catalysed by acyl phosphate:glycerol-3-phosphate acyltransferase: A7J50_5313.
  1,2-Diacyl-sn-glycerol <=> Phosphatidate. ATP + 1,2-Diacyl-sn-glycerol <=> ADP + Phosphatidate (R02240, EC 2.7.1.107). Catalysed by diacylglycerol kinase (ATP): A7J50_1248.
  N-Acetyl-D-glucosamine 6-phosphate <=> D-Glucosamine 6-phosphate. N-Acetyl-D-glucosamine 6-phosphate + H2O <=> D-Glucosamine 6-phosphate + Acetate (R02059, EC 3.5.1.25). Catalysed by N-acetylglucosamine-6-phosphate deacetylase: A7J50_4794.
  3-(Methylthio)propanoate <=> 1,2-Dihydroxy-5-(methylthio)pent-1-en-3-one. 1,2-Dihydroxy-5-(methylthio)pent-1-en-3-one + Oxygen <=> 3-(Methylthio)propanoate + Formate + CO (R07363, EC 1.13.11.53). Catalysed by 1,2-dihydroxy-3-keto-5-methylthiopentene dioxygenase: A7J50_4012.
  Ethanolamine <=> Acetaldehyde. Ethanolamine <=> Acetaldehyde + Ammonia (R00749, EC 4.3.1.7). Catalysed by ethanolamine ammonia-lyase large subunit: A7J50_5163; ethanolamine ammonia-lyase small subunit: A7J50_5164.
  CDP-diacylglycerol <=> Phosphatidylglycerophosphate. CDP-diacylglycerol + sn-Glycerol 3-phosphate <=> CMP + Phosphatidylglycerophosphate (R01801, EC 2.7.8.5). Catalysed by CDP-diacylglycerol---glycerol-3-phosphate 3-phosphatidyltransferase: A7J50_2211.
  Cardiolipin <=> Phosphatidylglycerol. 2 Phosphatidylglycerol <=> Cardiolipin + Glycerol (R07390, EC 2.7.8.-). Catalysed by cardiolipin synthase A/B: A7J50_1528, A7J50_5213, A7J50_5832.
  Cardiolipin <=> Phosphatidylglycerol. Phosphatidylglycerol + Phosphatidylethanolamine <=> Cardiolipin + Ethanolamine (R11062, EC 2.7.8.-). Catalysed by cardiolipin synthase C: A7J50_5709.
  D-Glucose 6-phosphate <=> D-Glucose. ATP + D-Glucose <=> ADP + D-Glucose 6-phosphate (R00299, EC 2.7.1.2). Catalysed by glucokinase: A7J50_4732.
  D-Glucose 6-phosphate <=> D-Fructose 6-phosphate (R00771, EC 5.3.1.9). Catalysed by glucose-6-phosphate isomerase: A7J50_4990.
  Glutathione <=> Cys-Gly. Glutathione + H2O <=> Cys-Gly + L-Glutamate (R00494, EC 3.4.19.13). Catalysed by gamma-glutamyltranspeptidase / glutathione hydrolase: A7J50_0693, A7J50_2722, A7J50_3466.
  Cys-Gly <=> Glycine + L-Cysteine. Cys-Gly + H2O <=> L-Cysteine + Glycine (R00899, EC 3.4.11.1, 3.4.11.2). Catalysed by leucyl aminopeptidase: A7J50_1062; aminopeptidase N: A7J50_3257.
  Glutathione <=> (5-L-Glutamyl)-L-amino acid. Glutathione + L-Amino acid <=> Cys-Gly + (5-L-Glutamyl)-L-amino acid (R01262, EC 2.3.2.2). Catalysed by gamma-glutamyltranspeptidase / glutathione hydrolase: A7J50_0693, A7J50_2722, A7J50_3466.
  Glutathione <=> R-S-Glutathione. RX + Glutathione <=> Halide + R-S-Glutathione (R03522, EC 2.5.1.18). Catalysed by glutathione S-transferase: A7J50_2007, A7J50_2531, A7J50_3219, A7J50_3702, A7J50_3915, A7J50_4030, A7J50_4580, A7J50_4586, A7J50_5667, A7J50_5984.
  R-S-Glutathione <=> R-S-Cysteinylglycine. R-S-Glutathione + H2O <=> R-S-Cysteinylglycine + L-Glutamate (R03916, EC 2.3.2.2). Catalysed by gamma-glutamyltranspeptidase / glutathione hydrolase: A7J50_0693, A7J50_2722, A7J50_3466.
  R-S-Cysteinylglycine <=> S-Substituted L-cysteine. R-S-Cysteinylglycine + H2O <=> S-Substituted L-cysteine + Glycine (R04951, EC 3.4.11.1, 3.4.11.2). Catalysed by leucyl aminopeptidase: A7J50_1062; aminopeptidase N: A7J50_3257.
  Glutathione disulfide <=> Glutathione. 2 Glutathione + NADP+ <=> Glutathione disulfide + NADPH + H+ (R00115, EC 1.8.1.7). Catalysed by glutathione reductase (NADPH): A7J50_3023.
  Glutathione <=> 5-Oxoproline + Cys-Gly. Glutathione <=> Cys-Gly + 5-Oxoproline (R11861, EC 4.3.2.7). Catalysed by glutathione-specific gamma-glutamylcyclotransferase: A7J50_5624.
  Glutathione disulfide <=> Glutathione. Hydrogen peroxide + 2 Glutathione <=> Glutathione disulfide + 2 H2O (R00274, EC 1.11.1.9). Catalysed by glutathione peroxidase: A7J50_1882, A7J50_4158, A7J50_4910.
  L-Fuculose 1-phosphate <=> Glycerone phosphate. L-Fuculose 1-phosphate <=> Glycerone phosphate + (S)-Lactaldehyde (R02262, EC 4.1.2.17). Catalysed by L-fuculose-phosphate aldolase: A7J50_1539.
  L-Fucose <=> L-Fucono-1,5-lactone. L-Fucose + NAD+ <=> L-Fucono-1,5-lactone + NADH + H+ (R08926, EC 1.1.1.122). Catalysed by D-threo-aldose 1-dehydrogenase: A7J50_2453.
  Nitroalkane <=> Nitrite. Ethylnitronate + Oxygen + Reduced FMN <=> Acetaldehyde + Nitrite + FMN + H2O (R00025, EC 1.13.12.16). Catalysed by nitronate monooxygenase: A7J50_3036, A7J50_5274.
  Peptide <=> L-Proline. Peptide + H2O <=> L-Proline + Peptide (R00135, EC 3.4.11.5). Catalysed by proline iminopeptidase: A7J50_0360, A7J50_1789.
  4-Hydroxy-2-oxoglutarate <=> Glyoxylate. 4-Hydroxy-2-oxoglutarate <=> Pyruvate + Glyoxylate (R00470, EC 4.1.3.42). Catalysed by 2-dehydro-3-deoxyphosphogluconate aldolase / (4S)-4-hydroxy-2-oxoglutarate aldolase: A7J50_4606.
  L-Asparagine <=> L-Aspartate. L-Asparagine + H2O <=> L-Aspartate + Ammonia (R00485, EC 3.5.1.1, 3.5.1.38). Catalysed by L-asparaginase: A7J50_5796; glutamin-(asparagin-)ase: A7J50_3841.
  Formamide <=> Ammonia. Formamide + H2O <=> Formate + Ammonia (R00524, EC 3.5.1.49). Catalysed by formamidase: A7J50_3283.
  Nitrile <=> Ammonia. Nitrile + 2 H2O <=> Carboxylate + Ammonia (R00540, EC 3.5.5.1). Catalysed by nitrilase: A7J50_3230.
  L-Asparagine <=> L-Aspartate. ATP + L-Aspartate + L-Glutamine + H2O <=> AMP + Diphosphate + L-Asparagine + L-Glutamate (R00578, EC 6.3.5.4). Catalysed by asparagine synthase (glutamine-hydrolysing): A7J50_3998.
  ITP <=> IMP. ITP + H2O <=> IMP + Diphosphate (R00720, EC 3.6.1.66). Catalysed by XTP/dITP diphosphohydrolase: A7J50_5500; nucleoside triphosphate diphosphatase: A7J50_4186.
  ITP <=> IDP. ATP + IDP <=> ADP + ITP (R00722, EC 2.7.4.6). Catalysed by nucleoside-diphosphate kinase: A7J50_4829.
  Ethanol <=> Acetaldehyde. Ethanol + NADP+ <=> Acetaldehyde + NADPH + H+ (R00746, EC 1.1.1.2). Catalysed by alcohol dehydrogenase (NADP+): A7J50_3335, A7J50_4444.
  Ethanol <=> Acetaldehyde. Ethanol + NAD+ <=> Acetaldehyde + NADH + H+ (R00754, EC 1.1.1.1). Catalysed by S-(hydroxymethyl)glutathione dehydrogenase / alcohol dehydrogenase: A7J50_1431; alcohol dehydrogenase, propanol-preferring: A7J50_2941, A7J50_2943; alcohol dehydrogenase: A7J50_1542; alcohol / (R,R)-butanediol / aldehyde dehydrogenase: A7J50_2825.
  Mannitol <=> D-Fructose. Mannitol + NAD+ <=> D-Fructose + NADH + H+ (R00868, EC 1.1.1.67). Catalysed by mannitol 2-dehydrogenase: A7J50_2618.
  D-Sorbitol <=> D-Fructose. D-Sorbitol + NAD+ <=> D-Fructose + NADH + H+ (R00875, EC 1.1.1.-). Catalysed by galactitol 2-dehydrogenase / sorbitol dehydrogenase: A7J50_3301.
  D-Ribose <=> D-Ribose 5-phosphate. ATP + D-Ribose <=> ADP + D-Ribose 5-phosphate (R01051, EC 2.7.1.15). Catalysed by ribokinase: A7J50_2958, A7J50_3835.
  ADP-ribose <=> D-Ribose 5-phosphate. ADP-ribose + H2O <=> AMP + D-Ribose 5-phosphate (R01054, EC 3.6.1.13, 3.6.1.-). Catalysed by ADP-ribose diphosphatase: A7J50_0482; ADP compounds hydrolase: A7J50_0278.
  O-Acetyl-L-homoserine <=> L-Homocysteine. O-Acetyl-L-homoserine + Hydrogen sulfide <=> L-Homocysteine + Acetate (R01287, EC 2.5.1.49). Catalysed by O-acetylhomoserine (thiol)-lyase: A7J50_0444.
  2-Oxosuccinamate <=> Oxaloacetate. 2-Oxosuccinamate + H2O <=> Oxaloacetate + Ammonia (R00348, EC 3.5.1.3). Catalysed by omega-amidase: A7J50_4819.
  5-Methylcytosine <=> Thymine. 5-Methylcytosine + H2O <=> Thymine + Ammonia (R01411, EC 3.5.4.1). Catalysed by cytosine/creatinine deaminase: A7J50_2111, A7J50_3950.
  D-Xylose <=> D-Xylonolactone. D-Xylose + NAD+ <=> D-Xylonolactone + NADH + H+ (R01429, EC 1.1.1.175). Catalysed by D-xylose 1-dehydrogenase: A7J50_3348.
  Cob(I)alamin <=> Cobamide coenzyme. ATP + Cob(I)alamin <=> Triphosphate + Cobamide coenzyme (R01492, EC 2.5.1.17). Catalysed by cob(I)alamin adenosyltransferase: A7J50_4699; cob(I)alamin adenosyltransferase: A7J50_4171.
  2-Amino-2-deoxy-D-gluconate <=> 2-Dehydro-3-deoxy-D-gluconate. 2-Amino-2-deoxy-D-gluconate <=> 2-Dehydro-3-deoxy-D-gluconate + Ammonia (R01544, EC 4.3.1.9). Catalysed by glucosaminate ammonia-lyase: A7J50_4906.
  Deoxycytidine <=> dCMP. dCMP + H2O <=> Deoxycytidine + Orthophosphate (R01664, EC 3.1.3.5). Catalysed by 5'-nucleotidase: A7J50_1859; 5'/3'-nucleotidase: A7J50_1435.
  Pyridoxal <=> Pyridoxamine. Pyridoxamine + H2O + Oxygen <=> Pyridoxal + Ammonia + Hydrogen peroxide (R01710, EC 1.4.3.5). Catalysed by pyridoxamine 5'-phosphate oxidase: A7J50_1465.
  Pyridoxal <=> Pyridoxine. Pyridoxine + Oxygen <=> Pyridoxal + Hydrogen peroxide (R01711, EC 1.4.3.5). Catalysed by pyridoxamine 5'-phosphate oxidase: A7J50_1465.
  (R)-S-Lactoylglutathione <=> (R)-Lactate. (R)-S-Lactoylglutathione + H2O <=> Glutathione + (R)-Lactate (R01736, EC 3.1.2.6). Catalysed by hydroxyacylglutathione hydrolase: A7J50_0931, A7J50_2405.
  2-Keto-D-gluconic acid <=> D-Gluconic acid. D-Gluconic acid + NADP+ <=> 2-Keto-D-gluconic acid + NADPH + H+ (R01739, EC 1.1.1.215). Catalysed by glyoxylate/hydroxypyruvate/2-ketogluconate reductase: A7J50_0967.

Name of this pathway: Metabolic pathways - Pseudomonas antarctica
KEGG pathway panr01100
